# Quorum sensing - Chryseobacterium sp. C-71
KEGG pathway ctur02024
Organism: Chryseobacterium sp. C-71 (Prokaryotes > Bacteria > Bacteroidota > Chryseobacterium)
The steps and any description are KEGG's general ones. This genome's genes are matched to them by orthology.
Class: Cellular Processes > Cellular community - prokaryotes

## Genes
LNP04_19225: chorismate-binding protein [K01657; EC 4.1.3.27]
LNP04_19220: aminodeoxychorismate/anthranilate synthase component II [K01658; EC 4.1.3.27]
LNP04_05020: amino acid ABC transporter substrate-binding protein [K01999]
LNP04_16290: long-chain fatty acid--CoA ligase [K01897; EC 6.2.1.3]
LNP04_18795: long-chain fatty acid--CoA ligase [K01897; EC 6.2.1.3]
ribA (LNP04_13920): GTP cyclohydrolase II [K01497; EC 3.5.4.25]
ribA (LNP04_05475): GTP cyclohydrolase II [K01497; EC 3.5.4.25]
ribD (LNP04_07170): bifunctional diaminohydroxyphosphoribosylaminopyrimidine deaminase/5-amino-6-(5-phosphoribosylamino)uracil reductase RibD [K11752; EC 3.5.4.26, 1.1.1.193]
LNP04_02235: efflux transporter outer membrane subunit [K18139]
LNP04_07485: efflux transporter outer membrane subunit [K18139]
LNP04_15435: TolC family protein [K18139]
yidC (LNP04_14430): membrane protein insertase YidC [K03217]
secD (LNP04_00300): protein translocase subunit SecD [K12257]
secE (LNP04_08305): preprotein translocase subunit SecE [K03073]
secG (LNP04_15675): preprotein translocase subunit SecG [K03075]
secY (LNP04_13495): preprotein translocase subunit SecY [K03076]
yajC (LNP04_08710): preprotein translocase subunit YajC [K03210]
secA (LNP04_10675): preprotein translocase subunit SecA [K03070; EC 7.4.2.8]
ftsY (LNP04_07335): signal recognition particle-docking protein FtsY [K03110]
ffh (LNP04_03165): signal recognition particle protein [K03106; EC 3.6.5.4]
